Gut microbiome atlas model msp_0835: Glycine, serine and threonine metabolism
Organism: Clostridiales bacterium 41 21 two genomes (metagenomic species pangenome msp_0835)
18 reactions.
The model file names no subsystems; reactions are grouped by the subsystem or pathway that their identifiers have in BiGG, VMH, KEGG or MetaCyc, so a group may be only a fragment of its pathway.

- ATP + L-Aspartate + H+ ⇌ ADP + 4-Phospho-L-aspartate in the cytosol. ATP:L-aspartate 4-phosphotransferase (EC 2.7.2.4), no gene assigned.
- NADP + Phosphate + L-Aspartate4-semialdehyde ⇌ NADPH + 4-Phospho-L-aspartate in the cytosol. L-Aspartate-4-semialdehyde:NADP+ oxidoreductase (phosphorylating) (EC 1.2.1.11), no gene assigned.
- H2O + O2 + Sarcosine → H2O2 + Glycine + Formaldehyde in the cytosol. Sarcosine:oxygen oxidoreductase (demethylating) (EC 1.5.3.1), no gene assigned.
- 2-Oxoglutarate + Glycine ⇌ L-Glutamate + Glyoxalate in the cytosol. Glycine:2-oxoglutarate aminotransferase (EC 2.6.1.4), no gene assigned.
- 2-Oxoglutarate + phosphoserine ⇌ L-Glutamate + 3-Phosphonooxypyruvate in the cytosol. 3-Phosphoserine:2-oxoglutarate aminotransferase (EC 2.6.1.52), no gene assigned.
- NADH + H+ + 3-Phosphonooxypyruvate → NAD + 3-Phosphoglycerate in the cytosol. 3-Phospho-D-glycerate:NAD+ 2-oxidoreductase (EC 1.1.1.95), no gene assigned.
- Glycine + L-Arginine ⇌ Ornithine + Glycocyamine in the cytosol. L-Arginine:glycine amidinotransferase (EC 2.1.4.1), no gene assigned.
- Glycine + Acetaldehyde → L-Threonine in the cytosol. L-Threonine acetaldehyde-lyase (EC 4.1.2.5), no gene assigned.
- L-Threonine → NH3 + 2-Oxobutyrate in the cytosol. L-threonine ammonia-lyase (EC 4.3.1.19), no gene assigned.
- H2O + Cystathionine ⇌ NH3 + L-Cysteine + 2-Oxobutyrate in the cytosol. L-Cystathionine Lysteine-lyase (deaminating) (EC 4.4.1.1), no gene assigned.
- H2O + Glycine + 5-10-Methylenetetrahydrofolate ⇌ L-Serine + Tetrahydrofolate in the cytosol. 5,10-Methylenetetrahydrofolate:glycine hydroxymethyltransferase (EC 2.1.2.1), no gene assigned.
- L-Serine → NH3 + Pyruvate in the cytosol. L-serine ammonia-lyase (EC 4.2.1.13, 4.3.1.15, 4.3.1.17, 4.3.1.19), no gene assigned.
- L-Serine + Indoleglycerol phosphate → H2O + L-Tryptophan + Glyceraldehyde3-phosphate in the cytosol. L-Serine hydro-lyase (adding indoleglycerol-phosphate) (EC 4.2.1.20), no gene assigned.
- NADH + H+ + Hydroxypyruvate → NAD + Glycerate in the cytosol. D-Glycerate:NADP+ 2-oxidoreductase (EC 1.1.1.26, 1.1.1.29, 1.1.1.81), no gene assigned.
- NADPH + H+ + Hydroxypyruvate → NADP + Glycerate in the cytosol. D-Glycerate:NADP+ 2-oxidoreductase (EC 1.1.1.79, 1.1.1.81), no gene assigned.
- H2O + O-Phospho-L-homoserine → Phosphate + H+ + L-Threonine in the cytosol. O-Phospho-L-homoserine phospho-lyase (adding water) (EC 4.2.3.1, 4.2.99.2), no gene assigned.
- L-Allothreonine → Glycine + Acetaldehyde in the cytosol. L-Allothreonine acetaldehyde-lyase (EC 4.1.2.5), no gene assigned.
- NAD + Dihydrolipolprotein ⇌ NADH + H+ + Lipoylprotein in the cytosol. dihydrolipoylprotein:NAD+ oxidoreductase (EC 1.8.1.4), no gene assigned.